Cardiolipin Biosynthesis CL(10:0/i-14:0/16:0/i-20:0) (PW182768)

Organism: Homo sapiens
Category: Metabolic

Summary:
Cardiolipin (CL) is an important component of the inner mitochondrial membrane where it constitutes about 20% of the total lipid composition. It is essential for the optimal function of numerous enzymes that are involved in mitochondrial energy metabolism (Wikipedia). Cardiolipin biosynthesis occurs mainly in the mitochondria, but there also exists an alternative synthesis route for CDP-diacylglycerol that takes place in the endoplasmic reticulum. This second route may supplement this pathway. All membrane-localized enzymes are coloured dark green in the image. First, dihydroxyacetone phosphate (or glycerone phosphate) from glycolysis is used by the cytosolic enzyme glycerol-3-phosphate dehydrogenase [NAD(+)] to synthesize sn-glycerol 3-phosphate. Second, the mitochondrial outer membrane enzyme glycerol-3-phosphate acyltransferase esterifies an acyl-group to the sn-1 position of sn-glycerol 3-phosphate to form 1-acyl-sn-glycerol 3-phosphate (lysophosphatidic acid or LPA). Third, the enzyme 1-acyl-sn-glycerol-3-phosphate acyltransferase converts LPA into phosphatidic acid (PA or 1,2-diacyl-sn-glycerol 3-phosphate) by esterifying an acyl-group to the sn-2 position of the glycerol backbone. PA is then transferred to the inner mitochondrial membrane to continue cardiolipin synthesis. Fourth, magnesium-dependent phosphatidate cytidylyltransferase catalyzes the conversion of PA into CDP-diacylglycerol. Fifth, CDP-diacylglycerol--glycerol-3-phosphate 3-phosphatidyltransferase synthesizes phosphatidylglycerophosphate (PGP). Sixth, phosphatidylglycerophosphatase and protein-tyrosine phosphatase dephosphorylates PGP to form phosphatidylglycerol (PG). Last, cardiolipin synthase catalyzes the synthesis of cardiolipin by transferring a phosphatidyl group from a second CDP-diacylglycerol to PG. It requires a divalent metal cation cofactor.

Reactions among these elements:
1. Dihydroxyacetone phosphate + NADH => Glycerol 3-phosphate + NAD; catalysed by Glycerol-3-phosphate dehydrogenase [NAD(+)], cytoplasmic (GPD1)
2. Decanoyl-CoA + Glycerol 3-phosphate => Coenzyme A + LysoPA(10:0/0:0); catalysed by Glycerol-3-phosphate acyltransferase (GPAM), glycerol-3-phosphate acyltransferase
3. LysoPA(10:0/0:0) + Isotetradecanoyl-CoA => Coenzyme A + PA(10:0/i-14:0); catalysed by 1-Acyl-sn-glycerol-3-phosphate acyltransferase epsilon

Proteins:
Glycerol-3-phosphate dehydrogenase [NAD(+)], cytoplasmic (GPD1, P21695); 1-Acyl-sn-glycerol-3-phosphate acyltransferase epsilon (AGPAT5, Q9NUQ2); Phosphatidate cytidylyltransferase 2 (CDS2, O95674); CDP-diacylglycerol--glycerol-3-phosphate 3-phosphatidyltransferase, mitochondrial (PGS1, Q32NB8); Phosphatidylglycerophosphatase and protein-tyrosine phosphatase 1 (PTPMT1, Q8WUK0); Cardiolipin synthase (CRLS1, Q9UJA2); Glycerol-3-phosphate acyltransferase

Genes in the diagram:
GPAM

Metabolites:
Coenzyme A; Cytidine monophosphate; Cytidine triphosphate; Decanoyl-CoA; Dihydroxyacetone phosphate; Glycerol 3-phosphate; Hydrogen Ion; Isotetradecanoyl-CoA; LysoPA(10:0/0:0); NAD; NADH; PA(10:0/i-14:0); PG(16:0/16:0); Phosphate; Pyrophosphate; Water

References:
PMID 16678169, PMID 21173190, PMID 22409430, PMID 18238778, PMID 16460752